Organism: Mus musculus
Category: Metabolic

Description:
A triglyceride (TG, triacylglycerol, TAG, or triacylglyceride) is an ester derived from glycerol and three fatty acids. Triglycerides are the main constituents of body fat in humans and other animals, as well as vegetable fat. They are also present in the blood to enable the bidirectional transference of adipose fat and blood glucose from the liver, and are a major component of human skin oils (Wikipedia). De novo biosynthesis of triglycerides is also known as the phosphatidic acid pathway, and it is mainly associated with the liver and adipose tissue. All membrane-localized enzymes are coloured dark green in the image. First, dihydroxyacetone phosphate (or glycerone phosphate) from glycolysis is used by the cytosolic enzyme glycerol-3-phosphate dehydrogenase [NAD(+)] to synthesize sn-glycerol 3-phosphate. Second, the mitochondrial outer membrane enzyme glycerol-3-phosphate acyltransferase esterifies an acyl-group to the sn-1 position of sn-glycerol 3-phosphate to form 1-acyl-sn-glycerol 3-phosphate (lysophosphatidic acid or LPA). The next three steps are localized to the endoplasmic reticulum membrane. The enzyme 1-acyl-sn-glycerol-3-phosphate acyltransferase converts LPA into phosphatidic acid (1,2-diacyl-sn-glycerol 3-phosphate) by esterifying an acyl-group to the sn-2 position of the glycerol backbone. Next, magnesium-dependent phosphatidate phosphatase catalyzes the conversion of phosphatidic acid into diacylglycerol. Last, the enzyme diacylglycerol O-acyltransferase synthesizes triacylglycerol from diacylglycerol and a fatty acyl-CoA.

Reactions:
1. NADH + Dihydroxyacetone phosphate + Hydrogen Ion => NAD + Glycerol 3-phosphate; catalyst: Glycerol-3-phosphate dehydrogenase [NAD(+)], cytoplasmic (Gpd1)
2. alpha-Linolenoyl-CoA + Glycerol 3-phosphate => Coenzyme A + LPA(18:3(9Z,12Z,15Z)/0:0); catalyst: Glycerol-3-phosphate acyltransferase 1, mitochondrial (Gpam)
3. Transport: LPA(18:3(9Z,12Z,15Z)/0:0) [Mitochondrial Outer Membrane] => LPA(18:3(9Z,12Z,15Z)/0:0) [Endoplasmic Reticulum Membrane]
4. Docosanoyl-CoA + LPA(18:3(9Z,12Z,15Z)/0:0) => Coenzyme A + PA(18:3(9Z,12Z,15Z)/22:0); catalyst: 1-acyl-sn-glycerol-3-phosphate acyltransferase beta (Agpat2)
5. Water + PA(18:3(9Z,12Z,15Z)/22:0) => DG(18:3(9Z,12Z,15Z)/22:0/0:0) + Phosphate; catalyst: Phosphatidate phosphatase LPIN1 (Lpin1)
6. DG(18:3(9Z,12Z,15Z)/22:0/0:0) + Erucoyl-CoA => Coenzyme A + TG(18:3(9Z,12Z,15Z)/22:0/22:1(13Z)); catalyst: Diacylglycerol O-acyltransferase 1 (Dgat1)

Linked pathways:
Glycolysis via Dihydroxyacetone phosphate

Proteins:
Diacylglycerol O-acyltransferase 1 (Dgat1, Q9Z2A7); Glycerol-3-phosphate acyltransferase 1, mitochondrial (Gpam, Q61586); Phosphatidate phosphatase LPIN1 (Lpin1, Q91ZP3); 1-acyl-sn-glycerol-3-phosphate acyltransferase beta (Agpat2, Q8K3K7); Glycerol-3-phosphate dehydrogenase [NAD(+)], cytoplasmic (Gpd1, P13707)

Metabolites:
Coenzyme A; DG(18:3(9Z,12Z,15Z)/22:0/0:0); Dihydroxyacetone phosphate; Docosanoyl-CoA; Erucoyl-CoA; Glycerol 3-phosphate; Hydrogen Ion; LPA(18:3(9Z,12Z,15Z)/0:0); NAD; NADH; PA(18:3(9Z,12Z,15Z)/22:0); Phosphate; TG(18:3(9Z,12Z,15Z)/22:0/22:1(13Z)); Water; alpha-Linolenoyl-CoA

Pathway: De Novo Triacylglycerol Biosynthesis TG(18:3(9Z,12Z,15Z)/22:0/22:1(13Z)) (SMP0067219, PW068229)